AGORA2 Salmonella enterica subsp enterica serovar Bareilly str 07 0873: Nucleotide salvage pathway
Organism: Salmonella enterica subsp enterica serovar Bareilly str 07 0873
4 reactions and 6 genes.

reaction | equation | compartment | EC | gene rule | PMID
ADPT: Adenine Phosphoribosyltransferase | Adenine + 5-Phospho-alpha-D-ribose 1-diphosphate => AMP + Diphosphate | cytosol | 2.4.2.7, 2.4.2.8 | L091_RS0119070 or WP_000127350.1 | -
GUAPRT: Guanine Phosphoribosyltransferase | Guanine + 5-Phospho-alpha-D-ribose 1-diphosphate => GMP + Diphosphate | cytosol | 2.4.2.22, 2.4.2.7, 2.4.2.8 | L091_RS0112120 or L091_RS0117630 | -
HXPRT: Hypoxanthine Phosphoribosyltransferase (Hypoxanthine) | Hypoxanthine + 5-Phospho-alpha-D-ribose 1-diphosphate => IMP + Diphosphate | cytosol | 2.4.2.8 | L091_RS0112120 | -
UPPRT: uracil phosphoribosyltransferase | 5-Phospho-alpha-D-ribose 1-diphosphate + uracil => Diphosphate + UMP | cytosol | 2.4.2.9 | (WP_000706208.1 or L091_RS0116980) and unknown gene | -

Genes: L091_RS0119070, WP_000127350.1, L091_RS0112120, L091_RS0117630, WP_000706208.1, L091_RS0116980